One subsystem of The Consensus Genome-Scale Metabolic Model of Yeast (SysBioChalmers/overflow), a genome-scale metabolic model of an organism or community that the file does not name: 605 reactions and 290 genes (part 1 of 4).

reaction | equation | compartment | EC | gene rule | PMID
2-dehydropantoate 2-reductase | 2-dehydropantoate + H+ + NADPH → (R)-pantoate + NADP(+) | cytoplasm | 1.1.1.169 | COBRAProtein406 | -
pantothenate synthase | (R)-pantoate + ATP + beta-alanine → (R)-pantothenate + AMP + diphosphate + H+ | cytoplasm | 6.3.2.1 | COBRAProtein448 | -
aldehyde dehydrogenase (acetaldehyde, NADP) | acetaldehyde + H2O + NADP(+) → acetate + 2 H+ + NADPH | cytoplasm | 1.2.1.4 | COBRAProtein849 | 15256563
acetyl-CoA synthetase | acetate + ATP + CoA → acetyl-CoA + AMP + diphosphate | cytoplasm | 6.2.1.1 | COBRAProtein13 or COBRAProtein605 | 8910545
2-isopropylmalate synthase | 3-methyl-2-oxobutanoate + acetyl-CoA + H2O → 2-isopropylmalate + CoA + H+ | cytoplasm | 2.3.3.13 | COBRAProtein725 or COBRAProtein797 | 6090272
2-isopropylmalate hydratase | 2-isopropylmaleic acid + H2O ⇌ 2-isopropylmalate | cytoplasm | 4.2.1.33 | COBRAProtein305 | 3071717
acetyl-CoA C-acetyltransferase | 2 acetyl-CoA → acetoacetyl-CoA + CoA | cytoplasm | 2.3.1.9 | COBRAProtein843 | -
hydroxymethylglutaryl CoA synthase | acetoacetyl-CoA + acetyl-CoA + H2O → 3-hydroxy-3-methylglutaryl-CoA + CoA + H+ | cytoplasm | 2.3.3.10 | COBRAProtein666 | -
hydroxymethylglutaryl CoA reductase | 3-hydroxy-3-methylglutaryl-CoA + 2 H+ + 2 NADPH → (R)-mevalonate + CoA + 2 NADP(+) | cytoplasm | 1.1.1.34 | COBRAProtein648 or COBRAProtein658 | -
mevalonate kinase (atp) | (R)-mevalonate + ATP → (R)-5-phosphomevalonic acid + ADP + H+ | cytoplasm | 2.7.1.36 | COBRAProtein693 | -
phosphomevalonate kinase | (R)-5-phosphomevalonic acid + ATP → (R)-5-diphosphomevalonic acid + ADP | cytoplasm | 2.7.4.2 | COBRAProtein695 | -
mevalonate pyrophoshate decarboxylase | (R)-5-diphosphomevalonic acid + ATP → ADP + CO2 + isopentenyl diphosphate + phosphate | cytoplasm | 4.1.1.33 | COBRAProtein756 | -
dimethylallyltranstransferase | isopentenyl diphosphate + prenyl diphosphate(3-) → diphosphate + geranyl diphosphate | cytoplasm | 2.5.1.1, 2.5.1.10 | COBRAProtein481 | -
geranyltranstransferase | geranyl diphosphate + isopentenyl diphosphate → farnesyl diphosphate + diphosphate | cytoplasm | 2.5.1.1, 2.5.1.10 | COBRAProtein481 | -
farnesyltranstransferase | farnesyl diphosphate + isopentenyl diphosphate → geranylgeranyl diphosphate + diphosphate | cytoplasm | 2.5.1.-, 2.5.1.1, 2.5.1.10, 2.5.1.29 | COBRAProtein850 | 7665600
squalene synthase | 2 farnesyl diphosphate + H+ + NADPH → 2 diphosphate + NADP(+) + squalene | cytoplasm | 2.5.1.21 | COBRAProtein426 | -
aldehyde dehydrogenase (indole-3-acetaldehyde, NADP) | H2O + indol-3-ylacetaldehyde + NADP(+) → 2 H+ + indole-3-acetate + NADPH | cytoplasm | 1.2.1.4 | COBRAProtein849 | -
glucose 6-phosphate dehydrogenase | D-glucose 6-phosphate + NADP(+) → 6-O-phosphono-D-glucono-1,5-lactone + H+ + NADPH | cytoplasm | 1.1.1.49 | COBRAProtein736 | 2269430
6-phosphogluconolactonase | 6-O-phosphono-D-glucono-1,5-lactone + H2O → 6-phospho-D-gluconate + H+ | cytoplasm | 3.1.1.31 | COBRAProtein374 or COBRAProtein423 | 14454532
phosphogluconate dehydrogenase | 6-phospho-D-gluconate + NADP(+) → CO2 + D-ribulose 5-phosphate + NADPH | cytoplasm | 1.1.1.44 | COBRAProtein377 or COBRAProtein425 | 24626
3,4-dihydroxy-2-butanone-4-phosphate synthase | D-ribulose 5-phosphate → 2-hydroxy-3-oxobutyl phosphate + formate + H+ | cytoplasm | 4.1.99.12 | COBRAProtein226 | 12595523
riboflavin synthase | 2-hydroxy-3-oxobutyl phosphate + 5-amino-6-(D-ribitylamino)uracil → 6,7-dimethyl-8-(1-D-ribityl)lumazine + 2 H2O + phosphate | cytoplasm | 2.5.1.78 | COBRAProtein783 | -
riboflavin synthase | 2 6,7-dimethyl-8-(1-D-ribityl)lumazine → 5-amino-6-(D-ribitylamino)uracil + riboflavin | cytoplasm | 2.5.1.9 | COBRAProtein88 | -
riboflavin kinase | ATP + riboflavin → ADP + FMN + H+ | cytoplasm | 2.7.1.26 | COBRAProtein187 | -
FMN adenylyltransferase | ATP + FMN + H+ → diphosphate + FAD | cytoplasm | 2.7.7.2 | COBRAProtein128 | -
ribose-5-phosphate isomerase | D-ribulose 5-phosphate ⇌ ribose-5-phosphate | cytoplasm | 5.3.1.6 | COBRAProtein794 | 9763699
phosphopentomutase | alpha-D-ribose 1-phosphate(2-) ⇌ ribose-5-phosphate | cytoplasm | 5.4.2.2, 5.4.2.7 | COBRAProtein538 or COBRAProtein681 or COBRAProtein705 | -
phosphoribosylpyrophosphate synthetase | ATP + ribose-5-phosphate → AMP + H+ + PRPP | cytoplasm | 2.7.6.1 | (COBRAProtein547 and COBRAProtein279) or (COBRAProtein547 and COBRAProtein388) or (COBRAProtein547 and COBRAProtein28) or (COBRAProtein279 and COBRAProtein771) or (COBRAProtein28 and COBRAProtein771) | 10212224
anthranilate phosphoribosyltransferase | anthranilate + PRPP → diphosphate + N-(5-phospho-beta-D-ribosyl)anthranilate | cytoplasm | 2.4.2.18 | COBRAProtein208 | -
phosphoribosylanthranilate isomerase | N-(5-phospho-beta-D-ribosyl)anthranilate → 1-(2-carboxyphenylamino)-1-deoxy-D-ribulose 5-phosphate | cytoplasm | 5.3.1.24 | COBRAProtein158 | 348687
indole-3-glycerol-phosphate synthase | 1-(2-carboxyphenylamino)-1-deoxy-D-ribulose 5-phosphate + H+ → 1-C-(indol-3-yl)glycerol 3-phosphate + CO2 + H2O | cytoplasm | 4.1.1.48, 4.1.3.27 | COBRAProtein553 | 6323449
tryptophan synthase (indoleglycerol phosphate) | 1-C-(indol-3-yl)glycerol 3-phosphate + L-serine → glyceraldehyde 3-phosphate + H2O + L-tryptophan | cytoplasm | 4.2.1.20 | COBRAProtein307 | 6342605
fructose-bisphosphate aldolase | D-fructose 1,6-bisphosphate ⇌ dihydroxyacetone phosphate + glyceraldehyde 3-phosphate | cytoplasm | 4.1.2.13 | COBRAProtein529 | 8435847
D-fructose 1-phosphate D-glyceraldehyde-3-phosphate-lyase | D-fructose 1-phosphate ⇌ D-glyceraldehyde + dihydroxyacetone phosphate | cytoplasm | 4.1.2.13 | COBRAProtein529 | -
glycerol-3-phosphate dehydrogenase (NAD) | dihydroxyacetone phosphate + H+ + NADH → glycerol 3-phosphate + NAD | cytoplasm | 1.1.1.8 | COBRAProtein126 or COBRAProtein770 | 8196651
sedoheptulose 1,7-bisphosphate D-glyceraldehyde-3-phosphate-lyase | sedoheptulose 1,7-bisphosphate ⇌ D-erythrose 4-phosphate + dihydroxyacetone phosphate | cytoplasm | 4.1.2.13 | COBRAProtein529 | -
3-deoxy-D-arabino-heptulosonate 7-phosphate synthetase | D-erythrose 4-phosphate + H2O + phosphoenolpyruvate → 7-phospho-2-dehydro-3-deoxy-D-arabino-heptonic acid + phosphate | cytoplasm | 2.5.1.54 | COBRAProtein86 or COBRAProtein162 | 2880280
3-dehydroquinate synthase | 7-phospho-2-dehydro-3-deoxy-D-arabino-heptonic acid → 3-dehydroquinate + phosphate | cytoplasm | 1.1.1.25, 2.5.1.19, 2.7.1.71, 4.2.1.10, 4.2.3.4 | COBRAProtein173 | 6355828
3-dehydroquinate dehydratase | 3-dehydroquinate → 3-dehydroshikimate + H2O | cytoplasm | 1.1.1.25, 2.5.1.19, 2.7.1.71, 4.2.1.10, 4.2.3.4 | COBRAProtein173 | -
shikimate dehydrogenase | 3-dehydroshikimate + H+ + NADPH → NADP(+) + shikimate | cytoplasm | 1.1.1.25, 2.5.1.19, 2.7.1.71, 4.2.1.10, 4.2.3.4 | COBRAProtein173 | 6355828
isocitrate dehydrogenase (NADP) | isocitrate + NADP(+) ⇌ 2-oxoglutarate + CO2 + NADPH | cytoplasm | 1.1.1.42 | COBRAProtein611 | 9175438
2-aminoadipate transaminase | 2-oxoadipic acid + L-glutamate ⇌ 2-oxoglutarate + L-2-aminoadipate | cytoplasm | 2.6.1.39, 2.6.1.57, 2.6.1.7 | COBRAProtein281 or COBRAProtein326 or COBRAProtein464 | 10714900, 19342587
aspartate transaminase | 2-oxoglutarate + L-aspartate ⇌ L-glutamate + oxaloacetate | cytoplasm | 2.6.1.1 | COBRAProtein586 | 1859361
glutamate decarboxylase | H+ + L-glutamate → CO2 + gamma-aminobutyrate | cytoplasm | 4.1.1.15 | COBRAProtein699 | 11031268
glutamyl-tRNA synthetase | ATP + L-glutamate + tRNA(Glu) → AMP + diphosphate + Glu-tRNA(Glu) | cytoplasm | 6.1.1.17 | COBRAProtein331 | -
histidinol-phosphate transaminase | 3-(imidazol-4-yl)-2-oxopropyl dihydrogen phosphate + L-glutamate → 2-oxoglutarate + L-histidinol phosphate | cytoplasm | 2.6.1.9 | COBRAProtein444 | -
glutamate synthase (NADH2) | 2-oxoglutarate + H+ + L-glutamine + NADH → 2 L-glutamate + NAD | cytoplasm | 1.4.1.14 | COBRAProtein145 | 9657994
isoleucine transaminase | 2-oxoglutarate + L-isoleucine ⇌ (S)-3-methyl-2-oxopentanoate + L-glutamate | cytoplasm | 2.6.1.42 | COBRAProtein513 | 8798704
3-methyl-2-oxopentanoate decarboxylase | (S)-3-methyl-2-oxopentanoate + H+ → 2-methylbutanal + CO2 | cytoplasm | 4.1.1.-, 4.1.1.1, 4.1.1.43, 4.1.1.74 | COBRAProtein134 or COBRAProtein344 or COBRAProtein590 or COBRAProtein601 | 12902239
aldehyde dehydrogenase (2-methylbutanol, NAD) | 2-methylbutanal + H+ + NADH → 2-methylbutanol + NAD | cytoplasm | 1.1.1.-, 1.1.1.1, 1.1.1.284 | COBRAProtein66 or COBRAProtein144 or COBRAProtein776 | 12702265
aldehyde dehydrogenase (2-methylbutanol, NADP) | 2-methylbutanal + H+ + NADPH → 2-methylbutanol + NADP(+) | cytoplasm | 1.1.1.-, 1.1.1.2 | COBRAProtein123 or COBRAProtein210 or COBRAProtein714 | 12210903, 12423374
prephenate dehydrogenase (NADP) | NADP(+) + prephenate → 3-(4-hydroxyphenyl)pyruvate + CO2 + NADPH | cytoplasm | 1.3.1.13 | COBRAProtein71 | 2697638
tyrosine transaminase | 3-(4-hydroxyphenyl)pyruvate + L-glutamate ⇌ 2-oxoglutarate + L-tyrosine | cytoplasm | 2.6.1.39, 2.6.1.57 | COBRAProtein326 | 9491082, 9491083
L-erythro-4-hydroxyglutamate:2-oxoglutarate aminotransferase | 2-oxoglutarate + erythro-4-hydroxy-L-glutamic acid → 4-hydroxy-2-oxoglutarate + L-glutamate | cytoplasm | 2.6.1.1 | COBRAProtein586 | -
leucine transaminase | 2-oxoglutarate + L-leucine ⇌ 4-methyl-2-oxopentanoate + L-glutamate | cytoplasm | 2.6.1.42 | COBRAProtein513 | 9748245
4-methyl-2-oxopentanoate decarboxylase | 4-methyl-2-oxopentanoate + H+ → 3-methylbutanal + CO2 | cytoplasm | 4.1.1.- | COBRAProtein134 | 12902239
aldehyde dehydrogenase (isoamyl alcohol, NAD) | 3-methylbutanal + H+ + NADH → isoamylol + NAD | cytoplasm | 1.1.1.-, 1.1.1.1, 1.1.1.284 | COBRAProtein66 or COBRAProtein144 or COBRAProtein776 | 12702265
aldehyde dehydrogenase (isoamyl alcohol, NADP) | 3-methylbutanal + H+ + NADPH → isoamylol + NADP(+) | cytoplasm | 1.1.1.2 | COBRAProtein123 or COBRAProtein714 | 11742541, 12423374
phenylalanine transaminase | 2-oxoglutarate + L-phenylalanine ⇌ keto-phenylpyruvate + L-glutamate | cytoplasm | 2.6.1.39, 2.6.1.57 | COBRAProtein326 | 9491082, 9491083
phenylalanine transaminase | L-phenylalanine + pyruvate ⇌ keto-phenylpyruvate + L-alanine | cytoplasm | 2.6.1.57, 2.6.1.7 | COBRAProtein420 | 9491082, 9491083
tryptophan transaminase | keto-phenylpyruvate + L-tryptophan → indole-3-pyruvate + L-phenylalanine | cytoplasm | 2.6.1.57, 2.6.1.7 | COBRAProtein420 | 9491082, 9491083
indole-3-pyruvate decarboxylase | H+ + indole-3-pyruvate → CO2 + indol-3-ylacetaldehyde | cytoplasm | 4.1.1.-, 4.1.1.1, 4.1.1.43, 4.1.1.74 | COBRAProtein344 or COBRAProtein590 or COBRAProtein601 | 12902239
aldehyde dehydrogenase (tryptophol, NAD) | H+ + indol-3-ylacetaldehyde + NADH → NAD + tryptophol | cytoplasm | 1.1.1.-, 1.1.1.1, 1.1.1.284 | COBRAProtein66 or COBRAProtein144 or COBRAProtein776 | 12702265
alanine glyoxylate aminotransferase | glyoxylate + L-alanine → L-glycine + pyruvate | cytoplasm | 2.6.1.44 | COBRAProtein292 | -
glycine hydroxymethyltransferase | L-serine + THF ⇌ 5,10-methylenetetrahydrofolate + H2O + L-glycine | cytoplasm | 2.1.2.1 | COBRAProtein592 | 8852837
phosphoribosylglycinamidine synthetase | 5-phosphoribosylamine + ATP + L-glycine → 5-phospho-ribosyl-glycineamide + ADP + H+ + phosphate | cytoplasm | 6.3.3.1, 6.3.4.13 | COBRAProtein330 | -
glycinamide ribotide transformylase | 10-formyl-THF + 5-phospho-ribosyl-glycineamide → 5'-phosphoribosyl-N-formylglycineamide + H+ + THF | cytoplasm | 2.1.2.2 | COBRAProtein220 | -
5'-phosphoribosylformyl glycinamidine synthetase | 5'-phosphoribosyl-N-formylglycineamide + ATP + H2O + L-glutamine → 5'-phosphoribosyl-N-formylglycineamidine + ADP + H+ + L-glutamate + phosphate | cytoplasm | 6.3.5.3 | COBRAProtein342 | -
phopshoribosylaminoimidazole synthetase | 5'-phosphoribosyl-N-formylglycineamidine + ATP → 5'-phosphoribosyl-5-aminoimidazole + ADP + 2 H+ + phosphate | cytoplasm | 6.3.3.1, 6.3.4.13 | COBRAProtein330 | -
phosphoribosylaminoimidazole-carboxylase | 5'-phosphoribosyl-5-aminoimidazole + ATP + CO2 + H2O → ADP + H+ + phosphate + phosphoribosyl-carboxy-aminoimidazole | cytoplasm | 4.1.1.21 | COBRAProtein802 | -
phosphoribosyl amino imidazolesuccinocarbozamide synthetase | ATP + L-aspartate + phosphoribosyl-carboxy-aminoimidazole → 5'-phosphoribosyl-4-(N-succinocarboxamide)-5-aminoimidazole + ADP + H+ + phosphate | cytoplasm | 6.3.2.6 | COBRAProtein16 | -
adenylosuccinate lyase (AICAR) | 5'-phosphoribosyl-4-(N-succinocarboxamide)-5-aminoimidazole → AICAR + fumarate | cytoplasm | 4.3.2.2 | COBRAProtein637 | -
phosphoribosylaminoimidazolecarboxamide formyltransferase | 10-formyl-THF + AICAR ⇌ phosphoribosyl-formamido-carboxamide + THF | cytoplasm | 2.1.2.3, 3.5.4.10 | COBRAProtein587 or COBRAProtein684 | -
inosine monophosphate cyclohydrolase | phosphoribosyl-formamido-carboxamide ⇌ H2O + IMP | cytoplasm | 2.1.2.3, 3.5.4.10 | COBRAProtein587 or COBRAProtein684 | -
IMP dehydrogenase | H2O + IMP + NAD → H+ + NADH + xanthosine-5-phosphate | cytoplasm | 1.1.1.205 | COBRAProtein428 or COBRAProtein645 or COBRAProtein655 | 11003640
adenylosuccinate lyase | adenylo-succinate ⇌ AMP + fumarate | cytoplasm | 4.3.2.2 | COBRAProtein637 | -
argininosuccinate lyase | (N(omega)-L-arginino)succinic acid ⇌ fumarate + L-arginine | cytoplasm | 4.3.2.1 | COBRAProtein396 | -
fumarase, cytoplasmic | fumarate + H2O ⇌ (S)-malate | cytoplasm | 4.2.1.2 | COBRAProtein875 | 11585823, 20231875
malate dehydrogenase, cytoplasmic | (S)-malate + NAD ⇌ H+ + NADH + oxaloacetate | cytoplasm | 1.1.1.37 | COBRAProtein780 | 11914276
phosphoenolpyruvate carboxykinase | ATP + oxaloacetate → ADP + CO2 + phosphoenolpyruvate | cytoplasm | 4.1.1.49 | COBRAProtein570 | -
3-phosphoshikimate 1-carboxyvinyltransferase | 3-phosphoshikimic acid + phosphoenolpyruvate → 5-O-(1-carboxyvinyl)-3-phosphoshikimic acid + phosphate | cytoplasm | 1.1.1.25, 2.5.1.19, 2.7.1.71, 4.2.1.10, 4.2.3.4 | COBRAProtein173 | 6355828
chorismate synthase | 5-O-(1-carboxyvinyl)-3-phosphoshikimic acid → chorismate + phosphate | cytoplasm | 4.2.3.5 | COBRAProtein320 | 8971708
anthranilate synthase | chorismate + L-glutamine → anthranilate + H+ + L-glutamate + pyruvate | cytoplasm | 4.1.3.27 | COBRAProtein277 and COBRAProtein553 | 8001582
saccharopine dehydrogenase (NADP, L-glutamate forming) | H+ + L-allysine + L-glutamate + NADPH → H2O + L-saccharopine + NADP(+) | cytoplasm | 1.5.1.10 | COBRAProtein757 | 3123231
saccharopine dehydrogenase (NAD, L-lysine forming) | H2O + L-saccharopine + NAD → 2-oxoglutarate + H+ + L-lysine + NADH | cytoplasm | 1.5.1.7 | COBRAProtein458 | 3928261
ornithine transaminase | 2-oxoglutarate + ornithine → L-glutamate + L-glutamic 5-semialdehyde | cytoplasm | 2.6.1.13 | COBRAProtein646 | -
valine transaminase | 2-oxoglutarate + L-valine ⇌ 3-methyl-2-oxobutanoate + L-glutamate | cytoplasm | 2.6.1.42 | COBRAProtein513 | 9748245
3-methyl-2-oxobutanoate decarboxylase | 3-methyl-2-oxobutanoate + H+ → CO2 + isobutyraldehyde | cytoplasm | 4.1.1.-, 4.1.1.1, 4.1.1.43, 4.1.1.74 | COBRAProtein344 or COBRAProtein590 or COBRAProtein601 | 12902239
aldehyde dehydrogenase (isobutyl alcohol, NAD) | H+ + isobutyraldehyde + NADH → isobutanol + NAD | cytoplasm | 1.1.1.-, 1.1.1.1, 1.1.1.284 | COBRAProtein66 or COBRAProtein144 or COBRAProtein776 | 12702265
aldehyde dehydrogenase (isobutyl alcohol, NADP) | H+ + isobutyraldehyde + NADPH → isobutanol + NADP(+) | cytoplasm | 1.1.1.2 | COBRAProtein123 or COBRAProtein714 | 11742541, 12423374
tryptophan transaminase | 2-oxoglutarate + L-tryptophan → indole-3-pyruvate + L-glutamate | cytoplasm | 2.6.1.39, 2.6.1.57 | COBRAProtein326 | 9491082, 9491083
pyruvate decarboxylase | H+ + pyruvate → acetaldehyde + CO2 | cytoplasm | 4.1.1.-, 4.1.1.1, 4.1.1.43, 4.1.1.74 | COBRAProtein344 or COBRAProtein590 or COBRAProtein601 | -
acetaldehyde condensation | 2 acetaldehyde → (R)-acetoin | cytoplasm | 4.1.1.-, 4.1.1.1, 4.1.1.43, 4.1.1.74 | COBRAProtein344 or COBRAProtein590 or COBRAProtein601 | 12902239
pyruvate decarboxylase (acetoin-forming) | acetaldehyde + H+ + pyruvate → (R)-acetoin + CO2 | cytoplasm | 4.1.1.-, 4.1.1.1, 4.1.1.43, 4.1.1.74 | COBRAProtein344 or COBRAProtein590 or COBRAProtein601 | 12902239
alcohol dehydrogenase, (acetaldehyde to ethanol) | acetaldehyde + H+ + NADH → ethanol + NAD | cytoplasm | 1.1.1.1 | COBRAProtein66 or COBRAProtein776 | 12499363
alcohol dehydrogenase (ethanol to acetaldehyde) | ethanol + NAD → acetaldehyde + H+ + NADH | cytoplasm | 1.1.1.1 | COBRAProtein712 | 12702265
acetaldehyde dehydrogenase | acetaldehyde + H2O + NAD → acetate + H+ + NADH | cytoplasm | 1.2.1.3 | COBRAProtein937 or COBRAProtein688 or COBRAProtein274 or COBRAProtein837 | -
tyrosine transaminase | 3-(4-hydroxyphenyl)pyruvate + L-alanine ⇌ L-tyrosine + pyruvate | cytoplasm | 2.6.1.57, 2.6.1.7 | COBRAProtein420 | 9491082, 9491083
chorismate mutase | chorismate → prephenate | cytoplasm | 5.4.99.5 | COBRAProtein891 | 3027508
prephenate dehydratase | H+ + prephenate → CO2 + H2O + keto-phenylpyruvate | cytoplasm | 4.2.1.51 | COBRAProtein745 | 7502583
enolase | 2-phospho-D-glyceric acid ⇌ H2O + phosphoenolpyruvate | cytoplasm | 4.2.1.11 | COBRAProtein943 or COBRAProtein375 or COBRAProtein424 or COBRAProtein941 or COBRAProtein942 | 7520111
pyruvate kinase | ADP + H+ + phosphoenolpyruvate → ATP + pyruvate | cytoplasm | 2.7.1.40 | COBRAProtein11 or COBRAProtein834 | 6185493
arginase | H2O + L-arginine → ornithine + urea | cytoplasm | 3.5.3.1 | COBRAProtein858 | -
ornithine carbamoyltransferase | carbamoyl phosphate + ornithine → H+ + L-citrulline + phosphate | cytoplasm | 2.1.3.3 | COBRAProtein467 | -
argininosuccinate synthase | ATP + L-aspartate + L-citrulline ⇌ (N(omega)-L-arginino)succinic acid + AMP + diphosphate + H+ | cytoplasm | 6.3.4.5 | COBRAProtein769 | 35347
ornithine decarboxylase | H+ + ornithine → CO2 + putrescine | cytoplasm | 4.1.1.17 | COBRAProtein549 | -
histidinol-phosphatase | H2O + L-histidinol phosphate → L-histidinol + phosphate | cytoplasm | 3.1.3.15 | COBRAProtein298 | -
histidinol dehydrogenase | H2O + L-histidinol + 2 NAD → 3 H+ + L-histidine + 2 NADH | cytoplasm | 1.1.1.23, 3.5.4.19, 3.6.1.31 | COBRAProtein101 | -
L-aminoadipate-semialdehyde dehydrogenase (NADPH) | ATP + H+ + L-2-aminoadipate + NADPH → AMP + diphosphate + L-allysine + NADP(+) | cytoplasm | 1.2.1.31, 1.2.1.95, 2.7.8.7 | COBRAProtein60 and COBRAProtein321 | 3928261
shikimate kinase | ATP + shikimate → 3-phosphoshikimic acid + ADP + H+ | cytoplasm | 1.1.1.25, 2.5.1.19, 2.7.1.71, 4.2.1.10, 4.2.3.4 | COBRAProtein173 | 6355828
transaldolase | glyceraldehyde 3-phosphate + sedoheptulose 7-phosphate ⇌ D-erythrose 4-phosphate + D-fructose 6-phosphate | cytoplasm | 2.2.1.2 | COBRAProtein635 | 8300619
transketolase 2 | D-erythrose 4-phosphate + D-xylulose 5-phosphate ⇌ D-fructose 6-phosphate + glyceraldehyde 3-phosphate | cytoplasm | 2.2.1.1 | COBRAProtein61 or COBRAProtein894 | -
glucose-6-phosphate isomerase | D-glucose 6-phosphate ⇌ D-fructose 6-phosphate | cytoplasm | 5.3.1.9 | COBRAProtein76 | 8435847
mannose-6-phosphate isomerase | D-mannose 6-phosphate ⇌ D-fructose 6-phosphate | cytoplasm | 5.3.1.8 | COBRAProtein253 | -
phosphofructokinase | ATP + D-fructose 6-phosphate → ADP + D-fructose 1,6-bisphosphate + H+ | cytoplasm | 2.7.1.11 | COBRAProtein691 or (COBRAProtein370 and COBRAProtein691) | 3007939
fructose-bisphosphatase | D-fructose 1,6-bisphosphate + H2O → D-fructose 6-phosphate + phosphate | cytoplasm | 3.1.3.11 | COBRAProtein639 | -
glyceraldehyde-3-phosphate dehydrogenase | glyceraldehyde 3-phosphate + NAD + phosphate ⇌ 1,3-bisphospho-D-glycerate + H+ + NADH | cytoplasm | 1.2.1.12 | COBRAProtein363 or COBRAProtein463 or COBRAProtein490 | 3905788
diphosphoglyceromutase | 1,3-bisphospho-D-glycerate ⇌ 2,3-bisphospho-D-glyceric acid + H+ | cytoplasm | 5.4.2.11 | COBRAProtein544 | 6313356
phosphoglycerate kinase | 1,3-bisphospho-D-glycerate + ADP ⇌ 3-phosphonato-D-glycerate(3-) + ATP | cytoplasm | 2.7.2.3 | COBRAProtein111 | 6347186
phosphoglycerate mutase | 3-phosphonato-D-glycerate(3-) ⇌ 2-phospho-D-glyceric acid | cytoplasm | 5.4.2.11 | COBRAProtein544 | 3033435
transketolase 1 | D-xylulose 5-phosphate + ribose-5-phosphate ⇌ glyceraldehyde 3-phosphate + sedoheptulose 7-phosphate | cytoplasm | 2.2.1.1 | COBRAProtein61 or COBRAProtein894 | 8268320
triose-phosphate isomerase | dihydroxyacetone phosphate ⇌ glyceraldehyde 3-phosphate | cytoplasm | 5.3.1.1 | COBRAProtein167 | 6759603
phosphofructokinase (s7p) | ATP + sedoheptulose 7-phosphate → ADP + H+ + sedoheptulose 1,7-bisphosphate | cytoplasm | 2.7.1.11 | COBRAProtein691 or (COBRAProtein370 and COBRAProtein691) | -
sedoheptulose bisphosphatase | sedoheptulose 1,7-bisphosphate → phosphate + sedoheptulose 7-phosphate | cytoplasm | 3.1.3.37 | COBRAProtein560 | 21663798, 22672422
ATP phosphoribosyltransferase | ATP + PRPP → 5-phosphoribosyl-ATP + diphosphate | cytoplasm | 2.4.2.17 | COBRAProtein265 | -
phosphoribosyl-ATP pyrophosphatase | 5-phosphoribosyl-ATP + H2O → 1-(5-phosphoribosyl)-5'-AMP + diphosphate + H+ | cytoplasm | 1.1.1.23, 3.5.4.19, 3.6.1.31 | COBRAProtein101 | -
phosphoribosyl-AMP cyclohydrolase | 1-(5-phosphoribosyl)-5'-AMP + H2O → 1-(5-phospho-D-ribosyl)-5-[(5-phospho-D-ribosylamino)methylideneamino]imidazole-4-carboxamide | cytoplasm | 1.1.1.23, 3.5.4.19, 3.6.1.31 | COBRAProtein101 | 7049842
1-(5-phosphoribosyl)-5-[(5-phosphoribosylamino)methylideneamino)imidazole-4-carboxamide isomerase | 1-(5-phospho-D-ribosyl)-5-[(5-phospho-D-ribosylamino)methylideneamino]imidazole-4-carboxamide → 5-[(5-phospho-1-deoxy-D-ribulos-1-ylamino)methylideneamino]-1-(5-phospho-D-ribosyl)imidazole-4-carboxamide | cytoplasm | 5.3.1.16 | COBRAProtein434 | -
Imidazole-glycerol-3-phosphate synthase | 5-[(5-phospho-1-deoxy-D-ribulos-1-ylamino)methylideneamino]-1-(5-phospho-D-ribosyl)imidazole-4-carboxamide + L-glutamine → AICAR + D-erythro-1-(imidazol-4-yl)glycerol 3-phosphate + H+ + L-glutamate | cytoplasm | 2.4.2.-, 4.1.3.- | COBRAProtein85 | -
imidazoleglycerol-phosphate dehydratase | D-erythro-1-(imidazol-4-yl)glycerol 3-phosphate → 3-(imidazol-4-yl)-2-oxopropyl dihydrogen phosphate + H2O | cytoplasm | 4.2.1.19 | COBRAProtein817 | -
guanine phosphoribosyltransferase | guanine + PRPP → diphosphate + GMP | cytoplasm | 2.4.2.8 | COBRAProtein216 | -
hypoxanthine phosphoribosyltransferase (Hypoxanthine) | hypoxanthine + PRPP → diphosphate + IMP | cytoplasm | 2.4.2.8 | COBRAProtein216 | -
phosphoribosylpyrophosphate amidotransferase | H2O + L-glutamine + PRPP → 5-phosphoribosylamine + diphosphate + L-glutamate | cytoplasm | 2.4.2.14 | COBRAProtein711 | -
ribulose 5-phosphate 3-epimerase | D-ribulose 5-phosphate ⇌ D-xylulose 5-phosphate | cytoplasm | 5.1.3.1 | COBRAProtein472 | 9032985
isopentenyl-diphosphate D-isomerase | isopentenyl diphosphate ⇌ prenyl diphosphate(3-) | cytoplasm | 5.3.3.2 | COBRAProtein859 | -
mevalonate kinase (ctp) | (R)-mevalonate + CTP → (R)-5-phosphomevalonic acid + CDP + H+ | cytoplasm | 2.7.1.36 | COBRAProtein693 | -
nucleoside diphosphate kinase | ATP + CDP → ADP + CTP | cytoplasm | 2.7.4.6 | COBRAProtein530 | -
mevalonate kinase (gtp) | (R)-mevalonate + GTP → (R)-5-phosphomevalonic acid + GDP + H+ | cytoplasm | 2.7.1.36 | COBRAProtein693 | -
mevalonate kinase (UTP) | (R)-mevalonate + UTP → (R)-5-phosphomevalonic acid + H+ + UDP | cytoplasm | 2.7.1.36 | COBRAProtein693 | -
acetyl-CoA carboxylase, reaction | acetyl-CoA + ATP + bicarbonate → ADP + H+ + malonyl-CoA + phosphate | cytoplasm | 6.3.4.14 | COBRAProtein142 and COBRAProtein752 | -
malate synthase | acetyl-CoA + glyoxylate + H2O → (S)-malate + CoA + H+ | cytoplasm | 2.3.3.9 | COBRAProtein456 or COBRAProtein727 | -
2-deoxy-D-arabino-heptulosonate 7-phosphate synthetase | D-erythrose 4-phosphate + H2O + phosphoenolpyruvate → 7-phospho-2-dehydro-3-deoxy-D-arabino-heptonic acid + phosphate | mitochondrion | 2.5.1.54 | COBRAProtein162 or COBRAProtein86 | -
2-hexaprenyl-6-methoxyphenol monooxygenase | 2-hexaprenyl-6-methoxyphenol + oxygen → 2-hexaprenyl-6-methoxy-1,4-benzoquinone + H2O | mitochondrion | 1.14.13.-, 2.1.1.114, 2.1.1.201, 2.1.1.64, 2.7.-.- | COBRAProtein182 and COBRAProtein317 and COBRAProtein376 and COBRAProtein614 and COBRAProtein663 and COBRAProtein777 and COBRAProtein800 | 15792955
2-hexaprenyl-6-methoxy-1,4-benzoquinone methyltransferase | 2-hexaprenyl-6-methoxy-1,4-benzoquinone + S-adenosyl-L-methionine → 2-hexaprenyl-6-methoxy-3-methyl-1,4-benzoquinone + H+ + S-adenosyl-L-homocysteine | mitochondrion | 1.14.13.-, 2.1.1.114, 2.1.1.201, 2.1.1.64, 2.7.-.- | COBRAProtein182 and COBRAProtein317 and COBRAProtein376 and COBRAProtein614 and COBRAProtein663 and COBRAProtein777 and COBRAProtein800 | 15792955
quinone oxidoreductase | 2-hexaprenyl-6-methoxy-3-methyl-1,4-benzoquinone + H+ + NADH + oxygen → 2-hexaprenyl-5-hydroxy-6-methoxy-3-methyl-1,4-benzoquinone + H2O + NAD | mitochondrion | 1.14.13.-, 2.1.1.114, 2.1.1.201, 2.1.1.64, 2.7.-.- | COBRAProtein182 and COBRAProtein317 and COBRAProtein376 and COBRAProtein614 and COBRAProtein663 and COBRAProtein777 and COBRAProtein800 | -
hexaprenyldihydroxybenzoate methyltransferase | 2-hexaprenyl-5-hydroxy-6-methoxy-3-methyl-1,4-benzoquinone + H+ + S-adenosyl-L-methionine → S-adenosyl-L-homocysteine + ubiquinol-6 | mitochondrion | 1.14.13.-, 2.1.1.114, 2.1.1.201, 2.1.1.64, 2.7.-.- | COBRAProtein182 and COBRAProtein317 and COBRAProtein376 and COBRAProtein614 and COBRAProtein663 and COBRAProtein777 and COBRAProtein800 | -
2-oxo-4-methyl-3-carboxypentanoate decarboxylation | (2S)-2-isopropyl-3-oxosuccinate + H+ → 4-methyl-2-oxopentanoate + CO2 | mitochondrion | 2.6.1.42 | COBRAProtein427 | -
leucine transaminase | 2-oxoglutarate + L-leucine ⇌ 4-methyl-2-oxopentanoate + L-glutamate | mitochondrion | 2.6.1.42 | COBRAProtein427 | 8798704
acteylornithine transaminase | 2-acetamido-5-oxopentanoate + L-glutamate → 2-oxoglutarate + N(2)-acetyl-L-ornithine | mitochondrion | 2.6.1.11 | COBRAProtein782 | -
isoleucine transaminase | 2-oxoglutarate + L-isoleucine ⇌ (S)-3-methyl-2-oxopentanoate + L-glutamate | mitochondrion | 2.6.1.42 | COBRAProtein427 | 8798704
aspartate transaminase | L-glutamate + oxaloacetate → 2-oxoglutarate + L-aspartate | mitochondrion | 2.6.1.1 | COBRAProtein536 | 1482685
L-erythro-4-hydroxyglutamate:2-oxoglutarate aminotransferase | 2-oxoglutarate + erythro-4-hydroxy-L-glutamic acid → 4-hydroxy-2-oxoglutarate + L-glutamate | mitochondrion | 2.6.1.1 | COBRAProtein536 | -
glutamyl-tRNA synthetase | ATP + L-glutamate + tRNA(Glu) → AMP + diphosphate + Glu-tRNA(Glu) | mitochondrion | 6.1.1.17 | COBRAProtein765 | 7607232
N-acteylglutamate synthase | acetyl-CoA + L-glutamate → CoA + H+ + N-acetyl-L-glutamate | mitochondrion | 2.3.1.1, 2.3.1.35 | COBRAProtein466 or COBRAProtein677 | -
acetylglutamate kinase | ATP + N-acetyl-L-glutamate → ADP + N-acetyl-L-gamma-glutamyl phosphate | mitochondrion | 1.2.1.38, 2.7.2.8 | COBRAProtein272 | -
N-acetyl-g-glutamyl-phosphate reductase | H+ + N-acetyl-L-gamma-glutamyl phosphate + NADPH → 2-acetamido-5-oxopentanoate + NADP(+) + phosphate | mitochondrion | 1.2.1.38, 2.7.2.8 | COBRAProtein272 | -
aldehyde dehydrogenase (acetylaldehyde, NADP) | acetaldehyde + H2O + NADP(+) → acetate + 2 H+ + NADPH | mitochondrion | 1.2.1.5 | COBRAProtein274 or COBRAProtein837 | 15256563
acetyl-CoA synthetase | acetate + ATP + CoA → acetyl-CoA + AMP + diphosphate | mitochondrion | 6.2.1.1 | COBRAProtein13 | -
2-isopropylmalate synthase | 3-methyl-2-oxobutanoate + acetyl-CoA + H2O → 2-isopropylmalate + CoA + H+ | mitochondrion | 2.3.3.13 | COBRAProtein725 | 6090272
acetyl-CoA C-acetyltransferase | 2 acetyl-CoA → acetoacetyl-CoA + CoA | mitochondrion | 2.3.1.9 | COBRAProtein843 | -
hydroxymethylglutaryl CoA synthase | acetoacetyl-CoA + acetyl-CoA + H2O → 3-hydroxy-3-methylglutaryl-CoA + CoA + H+ | mitochondrion | 2.3.3.10 | COBRAProtein666 | -
acetyl-Coa carboxylase | acetyl-CoA + ATP + bicarbonate → ADP + H+ + malonyl-CoA + phosphate | mitochondrion | 6.3.4.14, 6.4.1.2 | COBRAProtein692 | 14761959
citrate synthase | acetyl-CoA + H2O + oxaloacetate → citrate + CoA + H+ | mitochondrion | 2.3.3.1 | COBRAProtein748 or COBRAProtein881 | 9140965
citrate to cis-aconitate(3-) | citrate ⇌ cis-aconitate + H2O | mitochondrion | 4.2.1.3 | COBRAProtein628 | 21623372
cis-aconitate(3-) to isocitrate | cis-aconitate + H2O ⇌ isocitrate | mitochondrion | 4.2.1.3 | COBRAProtein628 | 21623372
isocitrate dehydrogenase (NAD+) | isocitrate + NAD → 2-oxoglutarate + CO2 + NADH | mitochondrion | 1.1.1.41 | COBRAProtein719 and COBRAProtein804 | 1644826
oxoglutarate dehydrogenase (lipoamide) | 2-oxoglutarate + H+ + lipoamide → CO2 + S(8)-succinyldihydrolipoamide | mitochondrion | 1.2.4.2, 1.8.1.4, 2.3.1.61 | COBRAProtein176 and COBRAProtein290 and COBRAProtein446 | 10224250
oxoglutarate dehydrogenase (dihydrolipoamide S-succinyltransferase) | CoA + S(8)-succinyldihydrolipoamide → dihydrolipoamide + succinyl-CoA | mitochondrion | 1.2.4.2, 1.8.1.4, 2.3.1.61 | COBRAProtein176 and COBRAProtein290 and COBRAProtein446 | 2178788
glycine-cleavage complex (lipoamide) | dihydrolipoamide + NAD → H+ + lipoamide + NADH | mitochondrion | 1.2.4.2, 1.4.4.2, 1.8.1.4, 2.1.2.10, 2.3.1.61 | (COBRAProtein12 and COBRAProtein160 and COBRAProtein290 and COBRAProtein689) or (COBRAProtein176 and COBRAProtein290 and COBRAProtein446) | -

Subsystem: Biosynthesis of secondary metabolites